bin50.mdl (vicru93/Community-scale-metabolic-modelling-in-AD): Citrate cycle (TCA cycle)
Organism: an organism or community that the file does not name
7 reactions and 17 genes.
The model file names no subsystems; reactions are grouped by the subsystem or pathway that their identifiers have in BiGG, VMH, KEGG or MetaCyc, so a group may be only a fragment of its pathway.

1. Pyruvate:carbon-dioxide ligase (ADP-forming) (rxn00250_c0), EC 6.4.1.1
   ATP + Pyruvate + H2CO3 ⇌ ADP + Phosphate + Oxaloacetate + H+  (cytosol)
   Genes: bin50.fa_assembly.RAST.CDS.434 and bin50.fa_assembly.RAST.CDS.434_mRNA
   Rhea 20847, 20845; KEGG R00344; MetaNetX MNXR102391

2. (S)-malate hydro-lyase (fumarate-forming) (rxn00799_c0), EC 4.2.1.2
   L-Malate ⇌ H2O + Fumarate  (cytosol)
   Genes: bin50.fa_assembly.RAST.CDS.1059 or bin50.fa_assembly.RAST.CDS.1058
   Rhea 12463; KEGG R01082; MetaNetX MNXR99705

3. Isocitrate:NADP+ oxidoreductase (decarboxylating) (rxn01387_c0), EC 1.1.1.42
   NADP + Isocitrate ⇌ NADPH + H+ + Oxalosuccinate  (cytosol)
   Genes: bin50.fa_assembly.RAST.CDS.1829_mRNA and bin50.fa_assembly.RAST.CDS.1829
   KEGG R01899; MetaNetX MNXR105340

4. oxalosuccinate carboxy-lyase (2-oxoglutarate-forming) (rxn00199_c0), EC 1.1.1.42, 4.1.1.-
   H+ + Oxalosuccinate → CO2 + 2-Oxoglutarate  (cytosol)
   Genes: bin50.fa_assembly.RAST.CDS.1829_mRNA and bin50.fa_assembly.RAST.CDS.1829
   Rhea 19384; KEGG R00268; MetaNetX MNXR105305

5. 2-oxoglutarate:ferredoxin oxidoreductase (decarboxylating) (rxn14048_c0), EC 1.2.7.3
   CoA + 2-Oxoglutarate + 2 Oxidizedferredoxin → CO2 + H+ + Succinyl-CoA + 2 Reducedferredoxin  (cytosol)
   Genes: bin50.fa_assembly.RAST.CDS.663 and bin50.fa_assembly.RAST.CDS.1360 and bin50.fa_assembly.RAST.CDS.1362 and bin50.fa_assembly.RAST.CDS.1719 and bin50.fa_assembly.RAST.CDS.664 and bin50.fa_assembly.RAST.CDS.1720 and bin50.fa_assembly.RAST.CDS.662 and bin50.fa_assembly.RAST.CDS.1361 and bin50.fa_assembly.RAST.CDS.1363
   KEGG R01197; MetaNetX MNXR106859

6. isocitrate hydro-lyase (cis-aconitate-forming) (rxn01388_c0), EC 4.2.1.3
   Isocitrate ⇌ H2O + cis-Aconitate  (cytosol)
   Genes: bin50.fa_assembly.RAST.CDS.1828_mRNA and bin50.fa_assembly.RAST.CDS.1828
   Rhea 22147; KEGG R01900; MetaNetX MNXR95387

7. citrate hydro-lyase (cis-aconitate-forming) (rxn00974_c0), EC 4.2.1.3, 4.2.1.4
   Citrate ⇌ H2O + cis-Aconitate  (cytosol)
   Genes: bin50.fa_assembly.RAST.CDS.1828_mRNA and bin50.fa_assembly.RAST.CDS.1828
   Rhea 10231; KEGG R01325; MetaNetX MNXR95386

Genes: bin50.fa_assembly.RAST.CDS.1829_mRNA, bin50.fa_assembly.RAST.CDS.1829, bin50.fa_assembly.RAST.CDS.434, bin50.fa_assembly.RAST.CDS.434_mRNA, bin50.fa_assembly.RAST.CDS.1059, bin50.fa_assembly.RAST.CDS.1058, bin50.fa_assembly.RAST.CDS.1828_mRNA, bin50.fa_assembly.RAST.CDS.1828, bin50.fa_assembly.RAST.CDS.663, bin50.fa_assembly.RAST.CDS.1360, bin50.fa_assembly.RAST.CDS.1362, bin50.fa_assembly.RAST.CDS.1719, bin50.fa_assembly.RAST.CDS.664, bin50.fa_assembly.RAST.CDS.1720, bin50.fa_assembly.RAST.CDS.662, bin50.fa_assembly.RAST.CDS.1361, bin50.fa_assembly.RAST.CDS.1363